Metabolic pathways - Chlorobium limicola (part 2 of 6)
KEGG pathway cli01100
Organism: Chlorobium limicola (Prokaryotes > Bacteria > Chlorobiota > Chlorobium)
The steps and any description are KEGG's general ones. This genome's genes are matched to them by orthology.

Tryptophan biosynthesis, chorismate => tryptophan (module M00023, complete in this genome):
1) Chorismate <=> Anthranilate. Chorismate + Ammonia <=> Anthranilate + Pyruvate + H2O (R00985, EC 4.1.3.27). Catalysed by anthranilate synthase component I: Clim_1674; anthranilate synthase component II: Clim_0394. Alternatively: Chorismate + L-Glutamine <=> Anthranilate + Pyruvate + L-Glutamate (R00986, EC 4.1.3.27). Catalysed by anthranilate synthase component I: Clim_1674; anthranilate synthase component II: Clim_0394.
2) Anthranilate <=> N-(5-Phospho-D-ribosyl)anthranilate. N-(5-Phospho-D-ribosyl)anthranilate + Diphosphate <=> Anthranilate + 5-Phospho-alpha-D-ribose 1-diphosphate (R01073, EC 2.4.2.18). Catalysed by anthranilate phosphoribosyltransferase: Clim_0631, Clim_1114.
3) N-(5-Phospho-D-ribosyl)anthranilate <=> 1-(2-Carboxyphenylamino)-1-deoxy-D-ribulose 5-phosphate (R03509, EC 5.3.1.24). Catalysed by phosphoribosylanthranilate isomerase: Clim_1643.
4) 1-(2-Carboxyphenylamino)-1-deoxy-D-ribulose 5-phosphate <=> Indoleglycerol phosphate. 1-(2-Carboxyphenylamino)-1-deoxy-D-ribulose 5-phosphate <=> Indoleglycerol phosphate + CO2 + H2O (R03508, EC 4.1.1.48). Catalysed by indole-3-glycerol phosphate synthase: Clim_0468.
5) Indoleglycerol phosphate <=> L-Tryptophan. L-Serine + Indoleglycerol phosphate <=> L-Tryptophan + D-Glyceraldehyde 3-phosphate + H2O (R02722, EC 4.2.1.20). Catalysed by tryptophan synthase alpha chain: Clim_0501; tryptophan synthase beta chain: Clim_0491; tryptophan synthase beta chain: Clim_0256.

Threonine biosynthesis, aspartate => homoserine => threonine (module M00018, complete in this genome):
1) L-Aspartate <=> 4-Phospho-L-aspartate. ATP + L-Aspartate <=> ADP + 4-Phospho-L-aspartate (R00480, EC 2.7.2.4). Catalysed by aspartate kinase: Clim_2419; bifunctional aspartokinase / homoserine dehydrogenase 1: Clim_2330.
2) 4-Phospho-L-aspartate <=> L-Aspartate 4-semialdehyde. L-Aspartate 4-semialdehyde + Orthophosphate + NADP+ <=> 4-Phospho-L-aspartate + NADPH + H+ (R02291, EC 1.2.1.11). Catalysed by aspartate-semialdehyde dehydrogenase: Clim_2131.
3) L-Aspartate 4-semialdehyde <=> L-Homoserine. L-Homoserine + NAD+ <=> L-Aspartate 4-semialdehyde + NADH + H+ (R01773, EC 1.1.1.3). Catalysed by bifunctional aspartokinase / homoserine dehydrogenase 1: Clim_2330. Alternatively: L-Homoserine + NADP+ <=> L-Aspartate 4-semialdehyde + NADPH + H+ (R01775, EC 1.1.1.3). Catalysed by bifunctional aspartokinase / homoserine dehydrogenase 1: Clim_2330.
4) L-Homoserine <=> O-Phospho-L-homoserine. ATP + L-Homoserine <=> ADP + O-Phospho-L-homoserine (R01771, EC 2.7.1.39). Catalysed by homoserine kinase: Clim_2333.
5) O-Phospho-L-homoserine <=> L-Threonine. O-Phospho-L-homoserine + H2O <=> L-Threonine + Orthophosphate (R01466, EC 4.2.3.1). Catalysed by threonine synthase: Clim_2334.

L-threo-Tetrahydrobiopterin biosynthesis, GTP => L-threo-BH4 (module M00843, complete in this genome):
1) GTP <=> Formamidopyrimidine nucleoside triphosphate. Reaction R00428 (Clim_0859), as in step 1 of module M00988.
2) Formamidopyrimidine nucleoside triphosphate <=> 2,5-Diaminopyrimidine nucleoside triphosphate. Reaction R05046 (Clim_0859), as in step 2 of module M00988.
3) 2,5-Diaminopyrimidine nucleoside triphosphate <=> 2,5-Diamino-6-(5'-triphosphoryl-3',4'-trihydroxy-2'-oxopentyl)-amino-4-oxopyrimidine. Reaction R05048 (Clim_0859), as in step 3 of module M00988.
4) 2,5-Diamino-6-(5'-triphosphoryl-3',4'-trihydroxy-2'-oxopentyl)-amino-4-oxopyrimidine <=> 7,8-Dihydroneopterin 3'-triphosphate. Reaction R04639 (Clim_0859), as in step 4 of module M00988.
5) 7,8-Dihydroneopterin 3'-triphosphate <=> 6-Pyruvoyltetrahydropterin. 7,8-Dihydroneopterin 3'-triphosphate <=> 6-Pyruvoyltetrahydropterin + Triphosphate (R04286, EC 4.2.3.12). Catalysed by 6-pyruvoyltetrahydropterin/6-carboxytetrahydropterin synthase: Clim_0860, Clim_1666.
6) 6-Pyruvoyltetrahydropterin <=> L-threo-Tetrahydrobiopterin. L-threo-Tetrahydrobiopterin + 2 NADP+ <=> 6-Pyruvoyltetrahydropterin + 2 NADPH + 2 H+ (R09990, EC 1.1.1.325). Catalysed by sepiapterin reductase: Clim_1820.

Ornithine biosynthesis, glutamate => ornithine (module M00028, complete in this genome):
1) L-Glutamate <=> N-Acetyl-L-glutamate. Acetyl-CoA + L-Glutamate <=> CoA + N-Acetyl-L-glutamate (R00259, EC 2.3.1.1). Catalysed by amino-acid N-acetyltransferase: Clim_2284; glutamate N-acetyltransferase / amino-acid N-acetyltransferase: Clim_1246.
2) N-Acetyl-L-glutamate <=> N-Acetyl-L-glutamate 5-phosphate. ATP + N-Acetyl-L-glutamate <=> ADP + N-Acetyl-L-glutamate 5-phosphate (R02649, EC 2.7.2.8). Catalysed by acetylglutamate kinase: Clim_1247.
3) N-Acetyl-L-glutamate 5-phosphate <=> N-Acetyl-L-glutamate 5-semialdehyde. N-Acetyl-L-glutamate 5-semialdehyde + Orthophosphate + NADP+ <=> N-Acetyl-L-glutamate 5-phosphate + NADPH + H+ (R03443, EC 1.2.1.38). Catalysed by N-acetyl-gamma-glutamyl-phosphate reductase: Clim_1245.
4) N-Acetyl-L-glutamate 5-semialdehyde <=> N-Acetylornithine. N-Acetylornithine + 2-Oxoglutarate <=> N-Acetyl-L-glutamate 5-semialdehyde + L-Glutamate (R02283, EC 2.6.1.11). Catalysed by acetylornithine/N-succinyldiaminopimelate aminotransferase: Clim_1957.
5) N-Acetylornithine <=> L-Ornithine. N-Acetylornithine + L-Glutamate <=> L-Ornithine + N-Acetyl-L-glutamate (R02282, EC 2.3.1.35). Catalysed by glutamate N-acetyltransferase / amino-acid N-acetyltransferase: Clim_1246.

Guanine ribonucleotide biosynthesis, IMP => GDP,GTP (module M00050, complete in this genome):
1) IMP <=> Xanthosine 5'-phosphate. IMP + NAD+ + H2O <=> Xanthosine 5'-phosphate + NADH + H+ (R01130, EC 1.1.1.205). Catalysed by IMP dehydrogenase: Clim_1488.
2) Xanthosine 5'-phosphate <=> GMP. ATP + Xanthosine 5'-phosphate + Ammonia <=> AMP + Diphosphate + GMP (R01230, EC 6.3.5.2). Catalysed by GMP synthase (glutamine-hydrolysing): Clim_0241, Clim_0948. Alternatively: ATP + Xanthosine 5'-phosphate + L-Glutamine + H2O <=> AMP + Diphosphate + GMP + L-Glutamate (R01231, EC 6.3.5.2). Catalysed by GMP synthase (glutamine-hydrolysing): Clim_0241, Clim_0948.
3) GMP <=> GDP. ATP + GMP <=> ADP + GDP (R00332, EC 2.7.4.8). Catalysed by guanylate kinase: Clim_0306.
4) GDP <=> GTP. ATP + GDP <=> ADP + GTP (R00330, EC 2.7.4.6). Catalysed by nucleoside-diphosphate kinase: Clim_2180.

Pyrimidine ribonucleotide biosynthesis, UMP => UDP/UTP,CDP/CTP (module M00052, complete in this genome):
1) UMP <=> UDP. ATP + UMP <=> ADP + UDP (R00158, EC 2.7.4.22). Catalysed by uridylate kinase: Clim_0426.
2) UDP <=> UTP. ATP + UDP <=> ADP + UTP (R00156, EC 2.7.4.6). Catalysed by nucleoside-diphosphate kinase: Clim_2180.
3) UTP <=> CTP. ATP + UTP + Ammonia <=> ADP + Orthophosphate + CTP (R00571, EC 6.3.4.2). Catalysed by CTP synthase: Clim_0105. Alternatively: ATP + UTP + L-Glutamine + H2O <=> ADP + Orthophosphate + CTP + L-Glutamate (R00573, EC 6.3.4.2). Catalysed by CTP synthase: Clim_0105.
4) CTP <=> CDP. ATP + CDP <=> ADP + CTP (R00570, EC 2.7.4.6). Catalysed by nucleoside-diphosphate kinase: Clim_2180.

ADP-LDmanHep biosynthesis, sedoheptulose-7P => ADP-LDmanHep (module M00064, complete in this genome):
1) Sedoheptulose 7-phosphate <=> D-glycero-beta-D-manno-Heptose 7-phosphate (R05645, EC 5.3.1.28). Catalysed by D-sedoheptulose 7-phosphate isomerase: Clim_1892, Clim_2337.
2) D-glycero-beta-D-manno-Heptose 7-phosphate <=> D-glycero-beta-D-manno-Heptose 1,7-bisphosphate. ATP + D-glycero-beta-D-manno-Heptose 7-phosphate <=> ADP + D-glycero-beta-D-manno-Heptose 1,7-bisphosphate (R05646, EC 2.7.1.167). Catalysed by D-glycero-beta-D-manno-heptose-7-phosphate kinase: Clim_1400.
3) D-glycero-beta-D-manno-Heptose 1,7-bisphosphate <=> D-glycero-beta-D-manno-Heptose 1-phosphate. D-glycero-beta-D-manno-Heptose 1,7-bisphosphate + H2O <=> D-glycero-beta-D-manno-Heptose 1-phosphate + Orthophosphate (R05647, EC 3.1.3.82). Catalysed by D-glycero-D-manno-heptose 1,7-bisphosphate phosphatase: Clim_2188.
4) D-glycero-beta-D-manno-Heptose 1-phosphate <=> ADP-D-glycero-beta-D-manno-heptose. ATP + D-glycero-beta-D-manno-Heptose 1-phosphate <=> Diphosphate + ADP-D-glycero-beta-D-manno-heptose (R05644, EC 2.7.7.70). Catalysed by D-glycero-beta-D-manno-heptose 1-phosphate adenylyltransferase: Clim_0268.
5) ADP-D-glycero-beta-D-manno-heptose <=> ADP-L-glycero-beta-D-manno-heptose (R05176, EC 5.1.3.20). Catalysed by ADP-L-glycero-D-manno-heptose 6-epimerase: Clim_1167.

NAD biosynthesis, aspartate => quinolinate => NAD (module M00115, complete in this genome):
1) L-Aspartate <=> Iminoaspartate. L-Aspartate + Oxygen <=> Iminoaspartate + Hydrogen peroxide (R00481, EC 1.4.3.16). Catalysed by L-aspartate oxidase: Clim_0525.
2) Iminoaspartate <=> Quinolinate. Quinolinate + 2 H2O + Orthophosphate <=> Iminoaspartate + Glycerone phosphate (R04292, EC 2.5.1.72). Catalysed by quinolinate synthase: Clim_0535.
3) Quinolinate <=> Nicotinate D-ribonucleotide. Nicotinate D-ribonucleotide + Diphosphate + CO2 <=> Quinolinate + 5-Phospho-alpha-D-ribose 1-diphosphate (R03348, EC 2.4.2.19). Catalysed by nicotinate-nucleotide pyrophosphorylase (carboxylating): Clim_2139.
4) Nicotinate D-ribonucleotide <=> Deamino-NAD+. ATP + Nicotinate D-ribonucleotide <=> Diphosphate + Deamino-NAD+ (R03005, EC 2.7.7.18). Catalysed by nicotinate-nucleotide adenylyltransferase: Clim_2485.
5) Deamino-NAD+ <=> NAD+. ATP + Deamino-NAD+ + Ammonia <=> AMP + Diphosphate + NAD+ (R00189, EC 6.3.1.5). Catalysed by NAD+ synthase: Clim_0524.

Coenzyme A biosynthesis, pantothenate => CoA (module M00120, complete in this genome):
1) Pantothenate <=> D-4'-Phosphopantothenate. ATP + Pantothenate <=> ADP + D-4'-Phosphopantothenate (R03018, EC 2.7.1.33). Catalysed by type III pantothenate kinase: Clim_0944.
2) D-4'-Phosphopantothenate <=> (R)-4'-Phosphopantothenoyl-L-cysteine. CTP + D-4'-Phosphopantothenate + L-Cysteine <=> CMP + Diphosphate + (R)-4'-Phosphopantothenoyl-L-cysteine (R04231, EC 6.3.2.5). Catalysed by phosphopantothenoylcysteine decarboxylase / phosphopantothenate---cysteine ligase: Clim_0266.
3) (R)-4'-Phosphopantothenoyl-L-cysteine <=> Pantetheine 4'-phosphate. (R)-4'-Phosphopantothenoyl-L-cysteine <=> Pantetheine 4'-phosphate + CO2 (R03269, EC 4.1.1.36). Catalysed by phosphopantothenoylcysteine decarboxylase / phosphopantothenate---cysteine ligase: Clim_0266.
4) Pantetheine 4'-phosphate <=> Dephospho-CoA. ATP + Pantetheine 4'-phosphate <=> Diphosphate + Dephospho-CoA (R03035, EC 2.7.7.3). Catalysed by pantetheine-phosphate adenylyltransferase: Clim_1186.
5) Dephospho-CoA <=> CoA. ATP + Dephospho-CoA <=> ADP + CoA (R00130, EC 2.7.1.24). Catalysed by dephospho-CoA kinase: Clim_1100.

Biotin biosynthesis, pimeloyl-ACP/CoA => biotin (module M00123, complete in this genome):
1) Pimeloyl-[acyl-carrier protein] <=> 8-Amino-7-oxononanoate. Pimeloyl-[acyl-carrier protein] + L-Alanine <=> 8-Amino-7-oxononanoate + Acyl-carrier protein + CO2 (R10124, EC 2.3.1.47). Catalysed by 8-amino-7-oxononanoate synthase: Clim_2152, Clim_2429.
2) New starting compound: Pimeloyl-CoA <=> 8-Amino-7-oxononanoate. Pimeloyl-CoA + L-Alanine <=> 8-Amino-7-oxononanoate + CoA + CO2 (R03210, EC 2.3.1.47). Catalysed by 8-amino-7-oxononanoate synthase: Clim_2152, Clim_2429.
3) 8-Amino-7-oxononanoate <=> 7,8-Diaminononanoate. S-Adenosyl-L-methionine + 8-Amino-7-oxononanoate <=> S-Adenosyl-4-methylthio-2-oxobutanoate + 7,8-Diaminononanoate (R03231, EC 2.6.1.62). Catalysed by adenosylmethionine---8-amino-7-oxononanoate aminotransferase: Clim_2425.
4) 7,8-Diaminononanoate <=> Dethiobiotin. ATP + 7,8-Diaminononanoate + CO2 <=> ADP + Orthophosphate + Dethiobiotin (R03182, EC 6.3.3.3). Catalysed by dethiobiotin synthetase: Clim_2426.
5) Dethiobiotin <=> Biotin. Dethiobiotin + Sulfur donor + 2 S-Adenosyl-L-methionine + 2 e- + 2 H+ <=> Biotin + 2 L-Methionine + 2 5'-Deoxyadenosine (R01078, EC 2.8.1.6). Catalysed by biotin synthase: Clim_1451, Clim_2430.

Adenine ribonucleotide biosynthesis, IMP => ADP,ATP (module M00049, complete in this genome):
1) IMP <=> N6-(1,2-Dicarboxyethyl)-AMP. GTP + IMP + L-Aspartate <=> GDP + Orthophosphate + N6-(1,2-Dicarboxyethyl)-AMP (R01135, EC 6.3.4.4). Catalysed by adenylosuccinate synthase: Clim_2196.
2) N6-(1,2-Dicarboxyethyl)-AMP <=> AMP. N6-(1,2-Dicarboxyethyl)-AMP <=> Fumarate + AMP (R01083, EC 4.3.2.2). Catalysed by adenylosuccinate lyase: Clim_0991.
3) AMP <=> ADP. ATP + AMP <=> 2 ADP (R00127, EC 2.7.4.3). Catalysed by adenylate kinase: Clim_1416.
4) ADP <=> ATP. ATP + NDP <=> ADP + Nucleoside triphosphate (R00331, EC 2.7.4.6). Catalysed by nucleoside-diphosphate kinase: Clim_2180.

CMP-KDO biosynthesis, ribulose-5P => CMP-KDO (module M00063, complete in this genome):
1) D-Ribulose 5-phosphate <=> D-Arabinose 5-phosphate. D-Arabinose 5-phosphate <=> D-Ribulose 5-phosphate (R01530, EC 5.3.1.13). Catalysed by arabinose-5-phosphate isomerase: Clim_0334.
2) D-Arabinose 5-phosphate <=> 3-Deoxy-D-manno-octulosonate 8-phosphate. 3-Deoxy-D-manno-octulosonate 8-phosphate + Orthophosphate <=> Phosphoenolpyruvate + D-Arabinose 5-phosphate + H2O (R03254, EC 2.5.1.55). Catalysed by 2-dehydro-3-deoxyphosphooctonate aldolase (KDO 8-P synthase): Clim_2412.
3) 3-Deoxy-D-manno-octulosonate 8-phosphate <=> 3-Deoxy-D-manno-octulosonate. 3-Deoxy-D-manno-octulosonate 8-phosphate + H2O <=> 3-Deoxy-D-manno-octulosonate + Orthophosphate (R03350, EC 3.1.3.45). Catalysed by 3-deoxy-D-manno-octulosonate 8-phosphate phosphatase (KDO 8-P phosphatase): Clim_0796, Clim_2411.
4) 3-Deoxy-D-manno-octulosonate <=> CMP-3-deoxy-D-manno-octulosonate. CTP + 3-Deoxy-D-manno-octulosonate <=> Diphosphate + CMP-3-deoxy-D-manno-octulosonate (R03351, EC 2.7.7.38). Catalysed by 3-deoxy-manno-octulosonate cytidylyltransferase (CMP-KDO synthetase): Clim_2038.

Glycine cleavage system (module M00621, complete in this genome):
1) Glycine + Lipoylprotein <=> [Protein]-S8-aminomethyldihydrolipoyllysine + CO2 (R03425, EC 1.4.4.2). Catalysed by glycine cleavage system P protein (glycine dehydrogenase) subunit 1: Clim_0621; glycine cleavage system P protein (glycine dehydrogenase) subunit 2: Clim_0163.
2) [Protein]-S8-aminomethyldihydrolipoyllysine + Tetrahydrofolate <=> Dihydrolipoylprotein + 5,10-Methylenetetrahydrofolate + Ammonia (R04125, EC 2.1.2.10). Catalysed by glycine cleavage system T protein (aminomethyltransferase): Clim_0417.
3) Dihydrolipoylprotein <=> Lipoylprotein. Dihydrolipoylprotein + NAD+ <=> Lipoylprotein + NADH + H+ (R03815, EC 1.8.1.4). Catalysed by dihydrolipoyl dehydrogenase: Clim_1379, Clim_1494.
4) From the substrate of step 2: Glycine + Tetrahydrofolate <=> Ammonia + 5,10-Methylenetetrahydrofolate. Glycine + Tetrahydrofolate + NAD+ <=> 5,10-Methylenetetrahydrofolate + Ammonia + CO2 + NADH + H+ (R01221, EC 1.4.1.27). Catalysed by glycine cleavage system P protein (glycine dehydrogenase) subunit 1: Clim_0621; glycine cleavage system P protein (glycine dehydrogenase) subunit 2: Clim_0163; dihydrolipoyl dehydrogenase: Clim_1379, Clim_1494; glycine cleavage system T protein (aminomethyltransferase): Clim_0417; glycine cleavage system H protein: Clim_0620.

Leucine biosynthesis, 2-oxoisovalerate => 2-oxoisocaproate (module M00432, complete in this genome):
1) 3-Methyl-2-oxobutanoic acid + Acetyl-CoA <=> alpha-Isopropylmalate. alpha-Isopropylmalate + CoA <=> Acetyl-CoA + 3-Methyl-2-oxobutanoic acid + H2O (R01213, EC 2.3.3.13). Catalysed by 2-isopropylmalate synthase: Clim_0735, Clim_2319.
2) alpha-Isopropylmalate => (2R,3S)-3-Isopropylmalate. alpha-Isopropylmalate <=> 2-Isopropylmaleate + H2O (R03968, EC 4.2.1.33). Catalysed by 3-isopropylmalate/(R)-2-methylmalate dehydratase large subunit: Clim_0737; 3-isopropylmalate/(R)-2-methylmalate dehydratase small subunit: Clim_0736. Then: (2R,3S)-3-Isopropylmalate <=> 2-Isopropylmaleate + H2O (R04001, EC 4.2.1.33). Catalysed by 3-isopropylmalate/(R)-2-methylmalate dehydratase large subunit: Clim_0737; 3-isopropylmalate/(R)-2-methylmalate dehydratase small subunit: Clim_0736.
3) (2R,3S)-3-Isopropylmalate <=> 4-Methyl-2-oxopentanoate. (2R,3S)-3-Isopropylmalate + NAD+ <=> (2S)-2-Isopropyl-3-oxosuccinate + NADH + H+ (R04426, EC 1.1.1.85). Catalysed by 3-isopropylmalate dehydrogenase: Clim_0738. Then: 4-Methyl-2-oxopentanoate + CO2 <=> (2S)-2-Isopropyl-3-oxosuccinate (R01652). Non-enzymatic.

Fatty acid biosynthesis, initiation (module M00082, complete in this genome):
1) Acetyl-CoA <=> Malonyl-CoA. ATP + Acetyl-CoA + HCO3- <=> ADP + Orthophosphate + Malonyl-CoA (R00742, EC 6.4.1.2). Catalysed by acetyl-CoA carboxylase, biotin carboxylase subunit: Clim_0198; acetyl-CoA carboxylase carboxyl transferase subunit alpha: Clim_0202; acetyl-CoA carboxylase carboxyl transferase subunit beta: Clim_0403; acetyl-CoA carboxylase biotin carboxyl carrier protein: Clim_0199.
2) Malonyl-CoA <=> Malonyl-[acyl-carrier protein]. Malonyl-CoA + Acyl-carrier protein <=> CoA + Malonyl-[acyl-carrier protein] (R01626, EC 2.3.1.39). Catalysed by [acyl-carrier-protein] S-malonyltransferase: Clim_0168.
3) From the substrate of step 1: Acetyl-CoA <=> Acetyl-[acyl-carrier protein]. Reaction R01624. No gene is listed for this step.
4) Acetyl-[acyl-carrier protein] + Malonyl-[acyl-carrier protein] <=> Acetoacetyl-[acp]. Reaction R04355 (Clim_0165), as in step 1 of module M00083.
Alternative to steps 3-4: Acetyl-CoA + Malonyl-[acyl-carrier protein] <=> Acetoacetyl-[acp]. Acetyl-CoA + Malonyl-[acyl-carrier protein] <=> Acetoacetyl-[acp] + CoA + CO2 (R10707, EC 2.3.1.180). Catalysed by 3-oxoacyl-[acyl-carrier-protein] synthase III: Clim_0169.

dTDP-L-Rha biosynthesis, Glc-1P => dTDP-L-Rha (module M00793, complete in this genome):
1) D-Glucose 1-phosphate <=> dTDP-glucose. dTTP + D-Glucose 1-phosphate <=> Diphosphate + dTDP-glucose (R02328, EC 2.7.7.24). Catalysed by glucose-1-phosphate thymidylyltransferase: Clim_1640, Clim_1781.
2) dTDP-glucose <=> dTDP-4-oxo-6-deoxy-D-glucose. dTDP-glucose <=> dTDP-4-oxo-6-deoxy-D-glucose + H2O (R06513, EC 4.2.1.46). Catalysed by dTDP-glucose 4,6-dehydratase: Clim_1778.
3) dTDP-4-oxo-6-deoxy-D-glucose <=> dTDP-4-dehydro-beta-L-rhamnose (R06514, EC 5.1.3.13). Catalysed by dTDP-4-dehydrorhamnose 3,5-epimerase: Clim_1780.
4) dTDP-4-dehydro-beta-L-rhamnose <=> dTDP-L-rhamnose. dTDP-L-rhamnose + NADP+ <=> dTDP-4-dehydro-beta-L-rhamnose + NADPH + H+ (R02777, EC 1.1.1.133). Catalysed by dTDP-4-dehydrorhamnose reductase: Clim_1779.

C10-C20 isoprenoid biosynthesis, bacteria (module M00364, complete in this genome):
1) Dimethylallyl diphosphate + Isopentenyl diphosphate <=> Geranyl diphosphate. Dimethylallyl diphosphate + Isopentenyl diphosphate <=> Diphosphate + Geranyl diphosphate (R01658, EC 2.5.1.1). Catalysed by geranylgeranyl diphosphate synthase, type II: Clim_0315.
2) Geranyl diphosphate + Isopentenyl diphosphate <=> trans,trans-Farnesyl diphosphate. Geranyl diphosphate + Isopentenyl diphosphate <=> Diphosphate + trans,trans-Farnesyl diphosphate (R02003, EC 2.5.1.10). Catalysed by geranylgeranyl diphosphate synthase, type II: Clim_0315.
3) trans,trans-Farnesyl diphosphate + Isopentenyl diphosphate <=> Geranylgeranyl diphosphate. trans,trans-Farnesyl diphosphate + Isopentenyl diphosphate <=> Diphosphate + Geranylgeranyl diphosphate (R02061, EC 2.5.1.29). Catalysed by geranylgeranyl diphosphate synthase, type II: Clim_0315.

Proline biosynthesis, glutamate => proline (module M00015, complete in this genome):
1) L-Glutamate <=> L-Glutamyl 5-phosphate. ATP + L-Glutamate <=> ADP + L-Glutamyl 5-phosphate (R00239, EC 2.7.2.11). Catalysed by glutamate 5-kinase: Clim_1683.
2) L-Glutamyl 5-phosphate <=> L-Glutamate 5-semialdehyde. L-Glutamate 5-semialdehyde + Orthophosphate + NADP+ <=> L-Glutamyl 5-phosphate + NADPH + H+ (R03313, EC 1.2.1.41). Catalysed by glutamate-5-semialdehyde dehydrogenase: Clim_1684.
3) L-Glutamate 5-semialdehyde <=> (S)-1-Pyrroline-5-carboxylate. L-Glutamate 5-semialdehyde <=> (S)-1-Pyrroline-5-carboxylate + H2O (R03314). Non-enzymatic.
4) (S)-1-Pyrroline-5-carboxylate <=> L-Proline. L-Proline + NADP+ <=> (S)-1-Pyrroline-5-carboxylate + NADPH + H+ (R01251, EC 1.5.1.2). Catalysed by pyrroline-5-carboxylate reductase: Clim_2306.

Phosphatidylethanolamine (PE) biosynthesis, PA => PS => PE (module M00093, complete in this genome):
1) Phosphatidate <=> CDP-diacylglycerol. CTP + Phosphatidate <=> Diphosphate + CDP-diacylglycerol (R01799, EC 2.7.7.41). Catalysed by phosphatidate cytidylyltransferase: Clim_0293.
2) CDP-diacylglycerol <=> Phosphatidylserine. CDP-diacylglycerol + L-Serine <=> CMP + Phosphatidylserine (R01800, EC 2.7.8.8). Catalysed by CDP-diacylglycerol---serine O-phosphatidyltransferase: Clim_1525.
3) Phosphatidylserine <=> Phosphatidylethanolamine. Phosphatidylserine <=> Phosphatidylethanolamine + CO2 (R02055, EC 4.1.1.65). Catalysed by phosphatidylserine decarboxylase: Clim_0625.

Arginine biosynthesis, ornithine => arginine (module M00844, complete in this genome):
1) Carbamoyl phosphate + L-Ornithine <=> L-Citrulline. Carbamoyl phosphate + L-Ornithine <=> Orthophosphate + L-Citrulline (R01398, EC 2.1.3.3). Catalysed by ornithine carbamoyltransferase: Clim_1248.
2) L-Citrulline + L-Aspartate <=> N-(L-Arginino)succinate. ATP + L-Citrulline + L-Aspartate <=> AMP + Diphosphate + N-(L-Arginino)succinate (R01954, EC 6.3.4.5). Catalysed by argininosuccinate synthase: Clim_1250.
3) N-(L-Arginino)succinate <=> L-Arginine + Fumarate. N-(L-Arginino)succinate <=> Fumarate + L-Arginine (R01086, EC 4.3.2.1). Catalysed by argininosuccinate lyase: Clim_1251.

GDP-Man biosynthesis, Fru-6P => GDP-Man (module M01000, complete in this genome):
1) D-Fructose 6-phosphate <=> D-Mannose 6-phosphate. D-Mannose 6-phosphate <=> D-Fructose 6-phosphate (R00772, EC 5.3.1.8). Catalysed by mannose-1-phosphate guanylyltransferase / mannose-6-phosphate isomerase: Clim_1775.
2) D-Mannose 6-phosphate <=> D-Mannose 1-phosphate (R01818, EC 5.4.2.8). Catalysed by phosphomannomutase: Clim_0319.
3) D-Mannose 1-phosphate <=> GDP-mannose. GTP + D-Mannose 1-phosphate <=> Diphosphate + GDP-mannose (R00885, EC 2.7.7.13). Catalysed by mannose-1-phosphate guanylyltransferase: Clim_2356; mannose-1-phosphate guanylyltransferase: Clim_2199; mannose-1-phosphate guanylyltransferase / mannose-6-phosphate isomerase: Clim_1775.

Cysteine biosynthesis, serine => cysteine (module M00021, complete in this genome):
1) L-Serine <=> O-Acetyl-L-serine. L-Serine + Acetyl-CoA <=> O-Acetyl-L-serine + CoA (R00586, EC 2.3.1.30). Catalysed by serine O-acetyltransferase: Clim_0880, Clim_1841, Clim_1845.
2) O-Acetyl-L-serine + Hydrogen sulfide <=> L-Cysteine. O-Acetyl-L-serine + Hydrogen sulfide <=> L-Cysteine + Acetate (R00897, EC 2.5.1.47). Catalysed by cysteine synthase: Clim_2176.

UDP-GlcA/GalA biosynthesis, UDP-Glc => UDP-GlcA => UDP-GalA (module M00999, complete in this genome):
1) UDP-glucose <=> UDP-glucuronate. UDP-glucose + H2O + 2 NAD+ <=> UDP-glucuronate + 2 NADH + 2 H+ (R00286, EC 1.1.1.22). Catalysed by UDPglucose 6-dehydrogenase: Clim_1408.
2) UDP-glucuronate <=> UDP-D-galacturonate (R01385, EC 5.1.3.6). Catalysed by UDP-glucuronate 4-epimerase: Clim_1588.

Reductive pentose phosphate cycle (Calvin cycle) (module M00165, partly present):
1) CO2 + D-Ribulose 1,5-bisphosphate <=> 3-Phospho-D-glycerate. D-Ribulose 1,5-bisphosphate + CO2 + H2O <=> 2 3-Phospho-D-glycerate (R00024, EC 4.1.1.39). Catalysed by ribulose-bisphosphate carboxylase large chain: Clim_1970.
2) 3-Phospho-D-glycerate <=> 3-Phospho-D-glyceroyl phosphate. Reaction R01512 (Clim_2515), as in step 4 of module M00003.
3) 3-Phospho-D-glyceroyl phosphate <=> D-Glyceraldehyde 3-phosphate. Reaction R01061 (Clim_1689), as in step 5 of module M00003.
4) D-Glyceraldehyde 3-phosphate <=> Glycerone phosphate. Reaction R01015 (Clim_1670), as in step 6 of module M00003.
5) D-Glyceraldehyde 3-phosphate + Glycerone phosphate <=> D-Fructose 1,6-bisphosphate. Reaction R01068 (Clim_1927, Clim_1253), as in step 7 of module M00003.
6) D-Fructose 1,6-bisphosphate <=> D-Fructose 6-phosphate. Reaction R00762 (Clim_0557), as in step 8 of module M00003.
7) D-Fructose 6-phosphate + D-Glyceraldehyde 3-phosphate <=> D-Erythrose 4-phosphate + D-Xylulose 5-phosphate. Reaction R01067 (Clim_0874, Clim_1184), as in step 8 of module M00004.
8) D-Erythrose 4-phosphate + Glycerone phosphate <=> Sedoheptulose 1,7-bisphosphate. Sedoheptulose 1,7-bisphosphate <=> Glycerone phosphate + D-Erythrose 4-phosphate (R01829, EC 4.1.2.13). Catalysed by fructose-bisphosphate aldolase, class I: Clim_1927; fructose-bisphosphate aldolase, class II: Clim_1253.
9) From the product of step 7: D-Erythrose 4-phosphate + D-Fructose 6-phosphate <=> Sedoheptulose 7-phosphate + D-Glyceraldehyde 3-phosphate. Reaction R08575 (Clim_2479), as in step 7 of module M00004.
10) From the product of step 8: Sedoheptulose 1,7-bisphosphate <=> Sedoheptulose 7-phosphate. Reaction R01845. No gene is listed for this step.
11) Sedoheptulose 7-phosphate + D-Glyceraldehyde 3-phosphate <=> D-Ribose 5-phosphate + D-Xylulose 5-phosphate. Reaction R01641 (Clim_0874, Clim_1184), as in step 6 of module M00004.
12) D-Ribose 5-phosphate <=> D-Ribulose 5-phosphate. Reaction R01056 (Clim_1258), as in step 5 of module M00004.
13) From the product of step 11: D-Xylulose 5-phosphate <=> D-Ribulose 5-phosphate. Reaction R01529 (Clim_0469), as in step 4 of module M00004.
14) D-Ribulose 5-phosphate <=> D-Ribulose 1,5-bisphosphate. Reaction R01523. No gene is listed for this step.

De novo purine biosynthesis, PRPP + glutamine => IMP (module M00048, partly present):
1) 5-Phospho-alpha-D-ribose 1-diphosphate + L-Glutamine <=> 5-Phosphoribosylamine. 5-Phosphoribosylamine + Diphosphate + L-Glutamate <=> L-Glutamine + 5-Phospho-alpha-D-ribose 1-diphosphate + H2O (R01072, EC 2.4.2.14). Catalysed by amidophosphoribosyltransferase: Clim_1771.
2) 5-Phosphoribosylamine <=> 5'-Phosphoribosylglycinamide. ATP + 5-Phosphoribosylamine + Glycine <=> ADP + Orthophosphate + 5'-Phosphoribosylglycinamide (R04144, EC 6.3.4.13). Catalysed by phosphoribosylamine---glycine ligase: Clim_0465.
3) 5'-Phosphoribosylglycinamide <=> 5'-Phosphoribosyl-N-formylglycinamide. 10-Formyltetrahydrofolate + 5'-Phosphoribosylglycinamide <=> Tetrahydrofolate + 5'-Phosphoribosyl-N-formylglycinamide (R04325, EC 2.1.2.2). Catalysed by phosphoribosylglycinamide formyltransferase 1: Clim_1765. Alternatively: Formate + ATP + 5'-Phosphoribosylglycinamide <=> ADP + Orthophosphate + 5'-Phosphoribosyl-N-formylglycinamide (R06974, EC 6.3.1.21). Catalysed by phosphoribosylglycinamide formyltransferase 2: Clim_1707.
4) 5'-Phosphoribosyl-N-formylglycinamide <=> 2-(Formamido)-N1-(5'-phosphoribosyl)acetamidine. ATP + 5'-Phosphoribosyl-N-formylglycinamide + L-Glutamine + H2O <=> ADP + Orthophosphate + 2-(Formamido)-N1-(5'-phosphoribosyl)acetamidine + L-Glutamate (R04463, EC 6.3.5.3). Catalysed by phosphoribosylformylglycinamidine synthase subunit PurS: Clim_1524; phosphoribosylformylglycinamidine synthase subunit PurQ / glutaminase: Clim_1523; phosphoribosylformylglycinamidine synthase subunit PurL: Clim_1205.
5) 2-(Formamido)-N1-(5'-phosphoribosyl)acetamidine <=> Aminoimidazole ribotide. ATP + 2-(Formamido)-N1-(5'-phosphoribosyl)acetamidine <=> ADP + Orthophosphate + Aminoimidazole ribotide (R04208, EC 6.3.3.1). Catalysed by phosphoribosylformylglycinamidine cyclo-ligase: Clim_2418.
6) Aminoimidazole ribotide <=> 5-Carboxyamino-1-(5-phospho-D-ribosyl)imidazole. Reaction R07404. No gene is listed for this step.
7) 5-Carboxyamino-1-(5-phospho-D-ribosyl)imidazole <=> 1-(5-Phospho-D-ribosyl)-5-amino-4-imidazolecarboxylate (R07405, EC 5.4.99.18). Catalysed by 5-(carboxyamino)imidazole ribonucleotide mutase: Clim_1953.
8) 1-(5-Phospho-D-ribosyl)-5-amino-4-imidazolecarboxylate <=> 1-(5'-Phosphoribosyl)-5-amino-4-(N-succinocarboxamide)-imidazole. ATP + 1-(5-Phospho-D-ribosyl)-5-amino-4-imidazolecarboxylate + L-Aspartate <=> ADP + Orthophosphate + 1-(5'-Phosphoribosyl)-5-amino-4-(N-succinocarboxamide)-imidazole (R04591, EC 6.3.2.6). Catalysed by phosphoribosylaminoimidazole-succinocarboxamide synthase: Clim_1182.
9) 1-(5'-Phosphoribosyl)-5-amino-4-(N-succinocarboxamide)-imidazole <=> 1-(5'-Phosphoribosyl)-5-amino-4-imidazolecarboxamide. 1-(5'-Phosphoribosyl)-5-amino-4-(N-succinocarboxamide)-imidazole <=> Fumarate + 1-(5'-Phosphoribosyl)-5-amino-4-imidazolecarboxamide (R04559, EC 4.3.2.2). Catalysed by adenylosuccinate lyase: Clim_0991.
10) 1-(5'-Phosphoribosyl)-5-amino-4-imidazolecarboxamide <=> 1-(5'-Phosphoribosyl)-5-formamido-4-imidazolecarboxamide. 10-Formyltetrahydrofolate + 1-(5'-Phosphoribosyl)-5-amino-4-imidazolecarboxamide <=> Tetrahydrofolate + 1-(5'-Phosphoribosyl)-5-formamido-4-imidazolecarboxamide (R04560, EC 2.1.2.3). Catalysed by phosphoribosylaminoimidazolecarboxamide formyltransferase / IMP cyclohydrolase: Clim_1749.
11) 1-(5'-Phosphoribosyl)-5-formamido-4-imidazolecarboxamide <=> IMP. IMP + H2O <=> 1-(5'-Phosphoribosyl)-5-formamido-4-imidazolecarboxamide (R01127, EC 3.5.4.10). Catalysed by phosphoribosylaminoimidazolecarboxamide formyltransferase / IMP cyclohydrolase: Clim_1749.

Tetrahydrofolate biosynthesis, GTP => THF (module M00126, partly present):
1) GTP <=> Formamidopyrimidine nucleoside triphosphate. Reaction R00428 (Clim_0859), as in step 1 of module M00988.
2) Formamidopyrimidine nucleoside triphosphate <=> 2,5-Diaminopyrimidine nucleoside triphosphate. Reaction R05046 (Clim_0859), as in step 2 of module M00988.
3) 2,5-Diaminopyrimidine nucleoside triphosphate <=> 2,5-Diamino-6-(5'-triphosphoryl-3',4'-trihydroxy-2'-oxopentyl)-amino-4-oxopyrimidine. Reaction R05048 (Clim_0859), as in step 3 of module M00988.
4) 2,5-Diamino-6-(5'-triphosphoryl-3',4'-trihydroxy-2'-oxopentyl)-amino-4-oxopyrimidine <=> 7,8-Dihydroneopterin 3'-triphosphate. Reaction R04639 (Clim_0859), as in step 4 of module M00988.
5) 7,8-Dihydroneopterin 3'-triphosphate <=> Dihydroneopterin phosphate. Reaction R04638. No gene is listed for this step.
6) Dihydroneopterin phosphate <=> 7,8-Dihydroneopterin. Reaction R04621. No gene is listed for this step.
Alternative to steps 5-6: 7,8-Dihydroneopterin 3'-triphosphate <=> 7,8-Dihydroneopterin. 7,8-Dihydroneopterin 3'-triphosphate + 3 H2O <=> 7,8-Dihydroneopterin + 3 Orthophosphate (R04620, EC 3.1.3.1). Catalysed by alkaline phosphatase: Clim_2447.
7) 7,8-Dihydroneopterin <=> 6-(Hydroxymethyl)-7,8-dihydropterin. 7,8-Dihydroneopterin <=> Glycolaldehyde + 6-(Hydroxymethyl)-7,8-dihydropterin (R03504, EC 4.1.2.25). Catalysed by 7,8-dihydroneopterin aldolase/epimerase/oxygenase: Clim_2140.
8) 6-(Hydroxymethyl)-7,8-dihydropterin <=> 6-Hydroxymethyl-7,8-dihydropterin diphosphate. ATP + 6-(Hydroxymethyl)-7,8-dihydropterin <=> AMP + 6-Hydroxymethyl-7,8-dihydropterin diphosphate (R03503, EC 2.7.6.3). Catalysed by 2-amino-4-hydroxy-6-hydroxymethyldihydropteridine diphosphokinase: Clim_2141.
